Iron uptake and metabolism in an organism or community that the file does not name
Subsystem of SRR9220139.asm1 (Gibbons-Lab/2021_microbiome_course_data), a genome-scale metabolic model of an organism or community that the file does not name. It holds 7 reactions and 9 genes.
The model file names no subsystems; reactions are grouped by the subsystem or pathway that their identifiers have in BiGG, VMH, KEGG or MetaCyc, so a group may be only a fragment of its pathway.

reaction | equation | compartment | EC | gene rule | PMID
Iron transport from ferric dicitrate via ABC system  periplasm | ATP [cytosol] + Fe(III)dicitrate [periplasm] + H2O [cytosol] => ADP [cytosol] + Fe(III)dicitrate [cytosol] + H+ [cytosol] + Phosphate [cytosol] | several | - | k141_30_18 or (k141_43_33 and k141_43_34) | -
Ferric dicitrate chelation | 2 Citrate + Iron (Fe3+) <=> Fe(III)dicitrate | cytosol | - | none (spontaneous) | -
Ferric dicitrate reductase  fmn | 2 Fe(III)dicitrate + Reduced FMN => 4 Citrate + 2 Fe2+ + FMN C17H19N4O9P + 2 H+ | cytosol | - | k141_76_26 | -
Ferrypioverdine  Pputida specific  Ton dependent transport | Ferrypyoverdine P putida KT2440 specific [extracellular space] + H+ [periplasm] => Ferrypyoverdine P putida KT2440 specific [periplasm] + H+ [cytosol] | several | - | k141_113_18 and k141_113_19 and k141_226_43 | -
Ferrypyoverdine  dissociation reduction  Pputida specific | 2 Ferrypyoverdine P putida KT2440 specific + Reduced pyrroloquinoline-quinone <=> 2 Fe2+ + 2 H+ + Pyrroloquinoline-quinone + 2 Pyoverdine P putida specific | periplasm | - | - | -
Pyoverdine export system | ATP [cytosol] + H2O [cytosol] + Pyoverdine P putida specific [periplasm] => ADP [cytosol] + H+ [cytosol] + Phosphate [cytosol] + Pyoverdine P putida specific [extracellular space] | several | - | k141_223_5 and k141_224_37 | -
Ferripyoverdine complex formation  P putida KT2440 specific | Iron (Fe3+) + Pyoverdine P putida specific <=> Ferrypyoverdine P putida KT2440 specific | extracellular space | - | none (spontaneous) | -